lactate fermentation to acetate, CO2 and hydrogen (Desulfovibrionales) in an organism or community that the file does not name
Subsystem of ecoli_k12-draft (kshitijtandon/fisabio-gapseq-workshop), a genome-scale metabolic model of an organism or community that the file does not name. It holds 8 reactions and 12 genes.

- 2 Cytochrome c3+ + L-Lactate -> 2 H+ + Pyruvate + 2 Cytochrome c2+ in the cytosol. (S)-Lactate:ferricytochrome-c 2-oxidoreductase (EC 1.1.2.3), encoded by NP_418062.1.
- H+ + CO2 + Acetyl-CoA + 2 Reducedferredoxin <-> Pyruvate + CoA + 2 Oxidizedferredoxin in the cytosol. pyruvate ferredoxin oxidoreductase (EC 1.2.7.1), no gene assigned.
- 2 H+ + Pyruvate + CoA + FMN -> CO2 + Acetyl-CoA + FMNH2 in the cytosol. PDH2 (EC 1.2.7.1, 1.2.7.2), no gene assigned.
- Phosphate + Acetyl-CoA <-> CoA + Acetylphosphate in the cytosol. acetyl-CoA:phosphate acetyltransferase (EC 2.3.1.8), encoded by NP_416800.1 or NP_416953.1.
- ATP + Acetate <-> ADP + Acetylphosphate in the cytosol. ATP:acetate phosphotransferase (EC 2.7.2.15, 2.7.2.1), encoded by NP_416799.1 or NP_416956.1 or NP_417585.2.
- D-Lactate + 2 Ferricytochrome c-553 <-> Pyruvate + 2 Ferrocytochrome c-553 in the cytosol. (R)-Lactate:ferricytochrome-c-553 2-oxidoreductase (EC 1.1.2.5), encoded by NP_416637.1 and NP_417453.1.
- CoA + 2-Oxobutyrate + 2 Oxidizedferredoxin -> H+ + CO2 + Propionyl-CoA + 2 Reducedferredoxin in the cytosol. 2-oxobutanoate:ferredoxin 2-oxidoreductase (CoA-propionylating) (EC 1.2.7.1, 1.2.7.2), no gene assigned.
- H2 + 2 Ferricytochrome c3 -> 2 H+ + 2 Ferrocytochrome c3 in the cytosol. Hydrogen:ferricytochrome-c3 oxidoreductase (EC 1.12.2.1), encoded by (NP_415491.1 or NP_417471.1) and (NP_415492.1 or NP_417468.1).

Genes: NP_418062.1, NP_416800.1, NP_416953.1, NP_416799.1, NP_416956.1, NP_417585.2, NP_415491.1, NP_417471.1, NP_415492.1, NP_417468.1, NP_416637.1, NP_417453.1